A KEGG organism pathway
Organism: Achromobacter sp. PD1 (Prokaryotes > Bacteria > Betaproteobacteria > Achromobacter)
Projected from a reference pathway through KEGG orthologs, so not all of it need apply to this organism.
Only part of this genome's gene assignments is listed here.

Reaction sequence 1 (genes listed for only part of it):
(1) 3-Phospho-D-glycerate => 3-Phosphonooxypyruvate. Reaction R01513.
(2) 3-Phosphonooxypyruvate => O-Phospho-L-serine. O-Phospho-L-serine + 2-Oxoglutarate <=> 3-Phosphonooxypyruvate + L-Glutamate (R04173, EC 2.6.1.52). Catalysed by phosphoserine aminotransferase: serC (ACM1PE_04365).
(3) O-Phospho-L-serine => L-Serine. O-Phospho-L-serine + H2O <=> L-Serine + Orthophosphate (R00582, EC 3.1.3.3). Catalysed by phosphoserine phosphatase: serB (ACM1PE_03055).

Further reactions:
Glycine => L-Serine. 5,10-Methylenetetrahydrofolate + Glycine + H2O <=> Tetrahydrofolate + L-Serine (R00945, EC 2.1.2.1). Catalysed by glycine hydroxymethyltransferase: glyA (ACM1PE_32550).
2-Phospho-D-glycerate <=> Phosphoenolpyruvate. 2-Phospho-D-glycerate <=> Phosphoenolpyruvate + H2O (R00658, EC 4.2.1.11). Catalysed by enolase 1/2/3: eno (ACM1PE_03840).
Phosphoenolpyruvate => Oxaloacetate. Orthophosphate + Oxaloacetate <=> H2O + Phosphoenolpyruvate + CO2 (R00345, EC 4.1.1.31). Catalysed by phosphoenolpyruvate carboxylase: ppc (ACM1PE_32020).
Glycerone phosphate <=> D-Fructose 1,6-bisphosphate. D-Fructose 1,6-bisphosphate <=> Glycerone phosphate + D-Glyceraldehyde 3-phosphate (R01068, EC 4.1.2.13). Catalysed by fructose-bisphosphate aldolase, class II: fba (ACM1PE_21045).
L-Serine => 5,10-Methylenetetrahydromethanopterin. L-Serine + 5,6,7,8-Tetrahydromethanopterin <=> 5,10-Methylenetetrahydromethanopterin + Glycine + H2O (R09099, EC 2.1.2.1). Catalysed by glycine hydroxymethyltransferase: glyA.
2-Phospho-D-glycerate <=> 3-Phospho-D-glycerate (R01518, EC 5.4.2.11). Catalysed by 2,3-bisphosphoglycerate-dependent phosphoglycerate mutase: gpmA (ACM1PE_31005).
Formate => CO2. Formate + NAD+ <=> H+ + CO2 + NADH (R00519, EC 1.17.1.9). Catalysed by formate dehydrogenase iron-sulfur subunit: fdxH (ACM1PE_27370).
Pyruvate => Phosphoenolpyruvate. ATP + Pyruvate + H2O <=> AMP + Phosphoenolpyruvate + Orthophosphate (R00199, EC 2.7.9.2). Catalysed by pyruvate, water dikinase: ppsA (ACM1PE_10230).

This pathway is Methane metabolism - Achromobacter sp. PD1.
KEGG pathway acpd00680
Class: Metabolism > Energy metabolism
